One subsystem of Roseibacterium-elongatum (paromita98/RECONSTRUCTION-OF-GENOME-SCALE-METABOLIC-MODEL), a genome-scale metabolic model of Roseicyclus elongatus: 26 reactions and 14 genes.

reaction | equation | compartment | EC | gene rule | PMID
2,5-dioxopentanoate:NADP+ 5-oxidoreductase | H2O + NADP + 2,5-Dioxopentanoate <-> 2 H+ + 2-Oxoglutarate + NADPH | cytosol | 1.2.1.3, 1.1.1.70 | NZ_CP004372_1_1262271_1260901 or NZ_CP004372_1_2198519_2197092 or NZ_CP004372_1_3537424_3536006 or NZ_CP004372_1_561584_560139 or NZ_CP004372_1_776110_774680 | -
Acetaldehyde:NAD+ oxidoreductase | H2O + NAD + Acetaldehyde -> 2 H+ + NADH + Acetate | cytosol | 1.2.1.3, 1.1.1.70 | NZ_CP004372_1_1262271_1260901 or NZ_CP004372_1_1632638_1631514 or NZ_CP004372_1_2198519_2197092 or NZ_CP004372_1_3537424_3536006 or NZ_CP004372_1_561584_560139 or NZ_CP004372_1_776110_774680 | -
Acetate:CoA ligase (AMP-forming) | ATP + CoA + Acetate -> PPi + H+ + AMP + Acetyl-CoA | cytosol | 6.2.1.1 | NZ_CP004372_1_2118668_2117061 or NZ_CP004372_1_3227041_3228984 or NZ_CP004372_1_3516932_3515064 or NZ_CP004372_1_549935_551833 | -
ATP:acetate adenylyltransferase | ATP + Acetate -> PPi + Acetyl adenylate | cytosol | 6.2.1.1 | NZ_CP004372_1_2118668_2117061 or NZ_CP004372_1_3227041_3228984 or NZ_CP004372_1_3516932_3515064 or NZ_CP004372_1_549935_551833 | -
acetyl adenylate:CoA acetyltransferase | CoA + Acetyl adenylate -> H+ + AMP + Acetyl-CoA | cytosol | 6.2.1.1 | NZ_CP004372_1_2118668_2117061 or NZ_CP004372_1_3227041_3228984 or NZ_CP004372_1_3516932_3515064 or NZ_CP004372_1_549935_551833 | -
3-aminopropanal:NAD+ oxidoreductase | 2 H+ + NADH + beta-Alanine <-> H2O + NAD + 3-Aminopropanal | cytosol | 1.2.1.3, 1.1.1.70 | NZ_CP004372_1_1262271_1260901 or NZ_CP004372_1_1632638_1631514 or NZ_CP004372_1_2198519_2197092 or NZ_CP004372_1_3537424_3536006 or NZ_CP004372_1_561584_560139 or NZ_CP004372_1_776110_774680 | -
D-Glyceraldehyde:NAD+ oxidoreductase | H2O + NAD + D-Glyceraldehyde -> 2 H+ + NADH + Glycerate | cytosol | 1.2.1.3, 1.1.1.70 | NZ_CP004372_1_1262271_1260901 or NZ_CP004372_1_2198519_2197092 or NZ_CP004372_1_3537424_3536006 or NZ_CP004372_1_561584_560139 or NZ_CP004372_1_776110_774680 | -
4-Aminobutyraldehyde:NAD+ oxidoreductase | H2O + NADP + 4-Aminobutanal -> 2 H+ + NADPH + GABA | cytosol | 1.2.1.3, 1.1.1.70 | NZ_CP004372_1_1262271_1260901 or NZ_CP004372_1_2198519_2197092 or NZ_CP004372_1_3537424_3536006 or NZ_CP004372_1_561584_560139 or NZ_CP004372_1_776110_774680 | -
4-aminobutanal:NAD+ 1-oxidoreductase | H2O + NAD + 4-Aminobutanal -> 2 H+ + NADH + GABA | cytosol | 1.2.1.3, 1.1.1.70 | NZ_CP004372_1_1262271_1260901 or NZ_CP004372_1_2198519_2197092 or NZ_CP004372_1_3537424_3536006 or NZ_CP004372_1_561584_560139 or NZ_CP004372_1_776110_774680 | -
Indole-3-acetaldehyde:NAD+ oxidoreductase | H2O + NAD + Indoleacetaldehyde <-> 2 H+ + NADH + Indoleacetate | cytosol | 1.2.1.3, 1.1.1.70 | NZ_CP004372_1_1262271_1260901 or NZ_CP004372_1_2198519_2197092 or NZ_CP004372_1_3537424_3536006 or NZ_CP004372_1_561584_560139 or NZ_CP004372_1_776110_774680 | -
2-Propyn-1-al:NAD+ oxidoreductase | H2O + NAD + 2-Propyn-1-al <-> 2 H+ + NADH + Propynoate | cytosol | 1.2.1.3, 1.1.1.70 | NZ_CP004372_1_1262271_1260901 or NZ_CP004372_1_2198519_2197092 or NZ_CP004372_1_3537424_3536006 or NZ_CP004372_1_561584_560139 or NZ_CP004372_1_776110_774680 | -
D-Glucuronolactone:NAD+ oxidoreductase | 2 H2O + NAD + Glucurone -> 3 H+ + NADH + D-Glucarate | cytosol | 1.2.1.3, 1.1.1.70 | NZ_CP004372_1_1262271_1260901 or NZ_CP004372_1_2198519_2197092 or NZ_CP004372_1_3537424_3536006 or NZ_CP004372_1_561584_560139 or NZ_CP004372_1_776110_774680 | -
4-Trimethylammoniobutanal:NAD+ 1-oxidoreductase | H2O + NAD + 4-Trimethylammoniobutanal <-> 2 H+ + NADH + gamma-butyrobetaine | cytosol | 1.2.1.47 | NZ_CP004372_1_1262271_1260901 or NZ_CP004372_1_1632611_1631493 or NZ_CP004372_1_2198498_2197077 or NZ_CP004372_1_3537403_3535997 or NZ_CP004372_1_561584_560139 or NZ_CP004372_1_776110_774680 | -
3,4-Dihydroxyphenylacetaldehyde:NAD+ oxidoreductase | H2O + NAD + Protocatechuatealdehyde <-> 2 H+ + NADH + Homoprotocatechuate | cytosol | 1.2.1.3, 1.1.1.70 | NZ_CP004372_1_1262271_1260901 or NZ_CP004372_1_1632638_1631514 or NZ_CP004372_1_2198519_2197092 or NZ_CP004372_1_3537424_3536006 or NZ_CP004372_1_561590_560148 or NZ_CP004372_1_776110_774680 | -
(S)-Methylmalonate semialdehyde:NAD+ oxidoreductase | H2O + NAD + 3-Oxo-2-methylpropanoate <-> 2 H+ + NADH + Methylmalonate | cytosol | 1.2.1.3, 1.1.1.70 | NZ_CP004372_1_1262271_1260901 or NZ_CP004372_1_2198519_2197092 or NZ_CP004372_1_3537424_3536006 or NZ_CP004372_1_561584_560139 or NZ_CP004372_1_776110_774680 | -
Imidazole acetaldehyde:NAD+ oxidoreductase | H2O + NAD + Imidazole acetaldehyde <-> 2 H+ + NADH + 4-Imidazoleacetate | cytosol | 1.2.1.3, 1.1.1.70 | NZ_CP004372_1_1262271_1260901 or NZ_CP004372_1_2198519_2197092 or NZ_CP004372_1_3537424_3536006 or NZ_CP004372_1_561584_560139 or NZ_CP004372_1_776110_774680 | -
3alpha,7alpha-Dihydroxy-5beta-cholestan-26-al:NAD+ oxidoreductase | H2O + NAD + 3alpha,7alpha-Dihydroxy-5beta-cholestan-26-al <-> 2 H+ + NADH + 3alpha,7alpha-Dihydroxy-5beta-cholestanate | cytosol | 1.2.1.3, 1.1.1.70 | NZ_CP004372_1_1262271_1260901 or NZ_CP004372_1_2198519_2197092 or NZ_CP004372_1_3537424_3536006 or NZ_CP004372_1_561584_560139 or NZ_CP004372_1_776110_774680 | -
3,4-Dihydroxymandelaldehyde:NAD+ oxidoreductase | H2O + NAD + 3,4-Dihydroxymandelaldehyde <-> 2 H+ + NADH + Dihydroxymandelic acid | cytosol | 1.2.1.3, 1.1.1.70 | NZ_CP004372_1_1262271_1260901 or NZ_CP004372_1_1632638_1631514 or NZ_CP004372_1_2198519_2197092 or NZ_CP004372_1_3537424_3536006 or NZ_CP004372_1_561584_560139 or NZ_CP004372_1_776110_774680 | -
3-Methoxy-4-hydroxyphenylglycolaldehyde:NAD+ oxidoreductase | H2O + NAD + 3-Methoxy-4-hydroxyphenylglycolaldehyde <-> 2 H+ + NADH + Vanillylmandelic acid | cytosol | 1.2.1.3, 1.1.1.70 | NZ_CP004372_1_1262271_1260901 or NZ_CP004372_1_1632638_1631514 or NZ_CP004372_1_2198519_2197092 or NZ_CP004372_1_3537424_3536006 or NZ_CP004372_1_561584_560139 or NZ_CP004372_1_776110_774680 | -
5-Hydroxyindoleacetaldehyde:NAD+ oxidoreductase | H2O + NAD + 5-Hydroxyindoleacetaldehyde <-> 2 H+ + NADH + 5-Hydroxyindoleacetate | cytosol | 1.2.1.3, 1.1.1.70 | NZ_CP004372_1_1262271_1260901 or NZ_CP004372_1_2198519_2197092 or NZ_CP004372_1_3537424_3536006 or NZ_CP004372_1_561584_560139 or NZ_CP004372_1_776110_774680 | -
N4-Acetylaminobutanal:NAD+ oxidoreductase | H2O + NAD + N4-Acetylaminobutanal <-> 2 H+ + NADH + 4-Acetamidobutanoate | cytosol | 1.2.1.3, 1.1.1.70 | NZ_CP004372_1_1262271_1260901 or NZ_CP004372_1_2198519_2197092 or NZ_CP004372_1_3537424_3536006 or NZ_CP004372_1_561584_560139 or NZ_CP004372_1_776110_774680 | -
Chloroacetaldehyde:NAD+ oxidoreductase | H2O + NAD + 2-Chloroethanal <-> 2 H+ + NADH + Chloroacetic acid | cytosol | 1.2.1.3, 1.1.1.70 | NZ_CP004372_1_1262271_1260901 or NZ_CP004372_1_2198519_2197092 or NZ_CP004372_1_3537424_3536006 or NZ_CP004372_1_561584_560139 or NZ_CP004372_1_776110_774680 | -
Aldehyde:NAD+ oxidoreductase | H2O + NAD + Perillaldehyde <-> 2 H+ + NADH + Perillic acid | cytosol | 1.2.1.3, 1.1.1.70 | NZ_CP004372_1_1262271_1260901 or NZ_CP004372_1_2198519_2197092 or NZ_CP004372_1_3537424_3536006 or NZ_CP004372_1_561584_560139 or NZ_CP004372_1_776110_774680 | -
1-octanal dehydrogenase (NAD+) | H2O + NAD + octanal <-> 2 H+ + NADH + octanoate | cytosol | 1.2.1.3, 1.1.1.70 | NZ_CP004372_1_1262271_1260901 or NZ_CP004372_1_2198519_2197092 or NZ_CP004372_1_3537424_3536006 or NZ_CP004372_1_561584_560139 or NZ_CP004372_1_776110_774680 | -
fatty aldehyde dehydrogenase | H2O + NAD + 1-Octanal <-> 2 H+ + NADH + octanoate | cytosol | 1.2.1.3, 1.1.1.70 | NZ_CP004372_1_1262271_1260901 or NZ_CP004372_1_2198519_2197092 or NZ_CP004372_1_3537424_3536006 or NZ_CP004372_1_561584_560139 or NZ_CP004372_1_776110_774680 | -
3-Butyn-1-al:NAD+ oxidoreductase | H2O + NAD + 3-Butyn-1-al <-> 2 H+ + NADH + 3-Butynoate | cytosol | 1.2.1.3, 1.1.1.70 | NZ_CP004372_1_1262271_1260901 or NZ_CP004372_1_2198519_2197092 or NZ_CP004372_1_3537424_3536006 or NZ_CP004372_1_561584_560139 or NZ_CP004372_1_776110_774680 | -

Genes: NZ_CP004372_1_2118668_2117061, NZ_CP004372_1_3227041_3228984, NZ_CP004372_1_3516932_3515064, NZ_CP004372_1_549935_551833, NZ_CP004372_1_1262271_1260901, NZ_CP004372_1_2198519_2197092, NZ_CP004372_1_3537424_3536006, NZ_CP004372_1_561584_560139, NZ_CP004372_1_776110_774680, NZ_CP004372_1_1632638_1631514, NZ_CP004372_1_1632611_1631493, NZ_CP004372_1_2198498_2197077, NZ_CP004372_1_3537403_3535997, NZ_CP004372_1_561590_560148

Subsystem: ethanol degradation III